Pathway: Homologous recombination - Lacticaseibacillus rhamnosus Lc 705
KEGG pathway lrl03440
Organism: Lacticaseibacillus rhamnosus Lc 705 (Prokaryotes > Bacteria > Bacilli > Lacticaseibacillus)
The steps and any description are KEGG's general ones. This genome's genes are matched to them by orthology.
Class: Genetic Information Processing > Replication and repair

Homologous recombination (HR) is essential for the accurate repair of DNA double-strand breaks (DSBs), potentially lethal lesions. HR takes place in the late S-G2 phase of the cell cycle and involves the generation of a single-stranded region of DNA, followed by strand invasion, formation of a Holliday junction, DNA synthesis using the intact strand as a template, branch migration and resolution. It is investigated that RecA/Rad51 family proteins play a central role. The breast cancer susceptibility protein Brca2 and the RecQ helicase BLM (Bloom syndrome mutated) are tumor suppressors that maintain genome integrity, at least in part, through HR.

## Genes
* recJ (LC705_01579): Single-stranded-DNA-specific exonuclease RecJ [K07462; EC 3.1.-.-]
* ssb1 (LC705_00011): Single-stranded DNA-binding protein [K03111]
* ssb2 (LC705_00013): Single-stranded DNA-binding protein [K03111]
* ssb3 (LC705_00852): Single-stranded DNA-binding protein [K03111]
* recF (LC705_00005): DNA replication and repair protein recF [K03629]
* recO (LC705_01534): DNA repair protein recO [K03584]
* recR (LC705_02252): Recombination protein recR [K06187]
* recA (LC705_00938): Protein recA [K03553]
* recA (LC705_02648): RecA recombinase [K03553]
* ruvA (LC705_00746): Holliday junction DNA helicase RuvA [K03550]
* ruvB (LC705_00747): Holliday junction DNA helicase RuvB [K03551; EC 5.6.2.4]
* recG (LC705_01641): ATP-dependent DNA helicase RecG [K03655; EC 5.6.2.4]
* recD (LC705_01325): Helicase, RecD/TraA family protein [K03581; EC 3.1.11.5]
* LC705_02078: ATP-dependent exoDNAse (Exonuclease V), alpha subunit-helicase superfamily I member [K03581; EC 3.1.11.5]
* dnaE (LC705_01387): DNA polymerase III, alpha subunit [K02337; EC 2.7.7.7]
* dnaE (LC705_01388): DNA polymerase III alpha subunit [K02337; EC 2.7.7.7]
* polC (LC705_01600): DNA polymerase III alpha subunit [K03763; EC 2.7.7.7]
* dnaN (LC705_00002): DNA polymerase III, beta subunit [K02338; EC 2.7.7.7]
* dnaX (LC705_02254): DNA polymerase III gamma and tau subunits [K02343; EC 2.7.7.7]
* holA (LC705_01350): DNA polymerase III, delta subunit [K02340; EC 2.7.7.7]
* holB (LC705_02247): DNA polymerase III, delta subunit [K02341; EC 2.7.7.7]
* dnaQ (LC705_01021): DNA polymerase III epsilon subunit [K02342; EC 2.7.7.7]
* priA (LC705_01652): Primosomal protein N' [K04066; EC 5.6.2.4]
